One subsystem of Path2Models BMID000000141582, a genome-scale metabolic model of Polaromonas naphthalenivorans (strain CJ2): 1 reaction and 3 genes.
The model assigns no subsystems; reactions are grouped by the KEGG pathway of their KEGG reaction, so a group may be only a fragment of its pathway. Arrows are two-way because the pipeline did not curate directions.

reaction | equation | compartment | EC | gene rule | PMID
(1S,2R)-1-C-(indol-3-yl)glycerol 3-phosphate D-glyceraldehyde-3-phosphate-lyase | indole + D-glyceraldehyde 3-phosphate <=> (1S,2R)-1-C-(indol-3-yl)glycerol 3-phosphate(2-) | intracellular | 4.1.2.8, 4.2.1.20 | Pnap_3047 or MetaCyc_GJ8X_3092_MONOMER or MetaCyc_GJ8X_3093_MONOMER | -

Subsystem: Benzoxazinoid biosynthesis